Microbial metabolism in diverse environments - Fervidobacterium thailandense
KEGG pathway fthl01120
Organism: Fervidobacterium thailandense (Prokaryotes > Bacteria > Thermotogota > Fervidobacterium)
Genes are placed on KEGG's reference pathway by orthology. The organism may not use every step.
Only part of this genome's gene assignments is listed here.
Class: Pathway map

## Pentose phosphate pathway, non-oxidative phase, fructose-6P => ribose-5P (module M00007, complete in this genome)
Step 1: D-Fructose 6-phosphate + D-Glyceraldehyde 3-phosphate <=> D-Erythrose 4-phosphate + D-Xylulose 5-phosphate. Reaction R01067.
Step 2: D-Erythrose 4-phosphate + D-Fructose 6-phosphate <=> Sedoheptulose 7-phosphate + D-Glyceraldehyde 3-phosphate. Sedoheptulose 7-phosphate + D-Glyceraldehyde 3-phosphate <=> D-Erythrose 4-phosphate + D-Fructose 6-phosphate (R08575, EC 2.2.1.2). Catalysed by transaldolase: fsa (U0O82_06005).
Step 3: Sedoheptulose 7-phosphate + D-Glyceraldehyde 3-phosphate <=> D-Ribose 5-phosphate + D-Xylulose 5-phosphate. Reaction R01641.
Step 4: D-Xylulose 5-phosphate <=> D-Ribulose 5-phosphate. D-Ribulose 5-phosphate <=> D-Xylulose 5-phosphate (R01529, EC 5.1.3.1). Catalysed by ribulose-phosphate 3-epimerase: rpe (U0O82_03275).
Step 5: D-Ribulose 5-phosphate <=> D-Ribose 5-phosphate. D-Ribose 5-phosphate <=> D-Ribulose 5-phosphate (R01056, EC 5.3.1.6). Catalysed by ribose 5-phosphate isomerase B: rpiB (U0O82_06735).

## Reductive pentose phosphate cycle (Calvin cycle) (module M00165, partly present)
Step 1: CO2 + D-Ribulose 1,5-bisphosphate <=> 3-Phospho-D-glycerate. Reaction R00024.
Step 2: 3-Phospho-D-glycerate <=> 3-Phospho-D-glyceroyl phosphate. Reaction R01512.
Step 3: 3-Phospho-D-glyceroyl phosphate <=> D-Glyceraldehyde 3-phosphate. D-Glyceraldehyde 3-phosphate + Orthophosphate + NAD+ <=> 3-Phospho-D-glyceroyl phosphate + NADH + H+ (R01061, EC 1.2.1.12). Catalysed by glyceraldehyde 3-phosphate dehydrogenase (phosphorylating): gap (U0O82_00575).
Step 4: D-Glyceraldehyde 3-phosphate <=> Glycerone phosphate (R01015, EC 5.3.1.1). Catalysed by triosephosphate isomerase (TIM): tpiA (U0O82_00585).
Step 5: D-Glyceraldehyde 3-phosphate + Glycerone phosphate <=> D-Fructose 1,6-bisphosphate. D-Fructose 1,6-bisphosphate <=> Glycerone phosphate + D-Glyceraldehyde 3-phosphate (R01068, EC 4.1.2.13). Catalysed by fructose-bisphosphate aldolase, class II: fba (U0O82_08135).
Step 6: D-Fructose 1,6-bisphosphate <=> D-Fructose 6-phosphate. D-Fructose 1,6-bisphosphate + H2O <=> D-Fructose 6-phosphate + Orthophosphate (R00762, EC 3.1.3.11). Catalysed by fructose-1,6-bisphosphatase II: glpX (U0O82_01605).
Step 7: D-Fructose 6-phosphate + D-Glyceraldehyde 3-phosphate <=> D-Erythrose 4-phosphate + D-Xylulose 5-phosphate. Reaction R01067.
Step 8: D-Erythrose 4-phosphate + Glycerone phosphate <=> Sedoheptulose 1,7-bisphosphate. Sedoheptulose 1,7-bisphosphate <=> Glycerone phosphate + D-Erythrose 4-phosphate (R01829, EC 4.1.2.13). Catalysed by fructose-bisphosphate aldolase, class II: fba.
Step 9: From the product of step 7: D-Erythrose 4-phosphate + D-Fructose 6-phosphate <=> Sedoheptulose 7-phosphate + D-Glyceraldehyde 3-phosphate. Reaction R08575 (fsa), as in step 2 of module M00007.
Step 10: From the product of step 8: Sedoheptulose 1,7-bisphosphate <=> Sedoheptulose 7-phosphate. Reaction R01845.
Step 11: Sedoheptulose 7-phosphate + D-Glyceraldehyde 3-phosphate <=> D-Ribose 5-phosphate + D-Xylulose 5-phosphate. Reaction R01641.
Step 12: D-Ribose 5-phosphate <=> D-Ribulose 5-phosphate. Reaction R01056 (rpiB), as in step 5 of module M00007.
Step 13: From the product of step 11: D-Xylulose 5-phosphate <=> D-Ribulose 5-phosphate. Reaction R01529 (rpe), as in step 4 of module M00007.
Step 14: D-Ribulose 5-phosphate <=> D-Ribulose 1,5-bisphosphate. Reaction R01523.

## C4-dicarboxylic acid cycle, NADP - malic enzyme type (module M00172, partly present)
Step 1: Phosphoenolpyruvate <=> Oxaloacetate. Orthophosphate + Oxaloacetate <=> H2O + Phosphoenolpyruvate + CO2 (R00345, EC 4.1.1.31). Catalysed by phosphoenolpyruvate carboxylase: ppcA (U0O82_08095).
Step 2: Oxaloacetate <=> (S)-Malate. Reaction R00343.
Step 3: (S)-Malate <=> Pyruvate + CO2. Reaction R00216.
Step 4: Pyruvate <=> Phosphoenolpyruvate. ATP + Pyruvate + Orthophosphate <=> AMP + Phosphoenolpyruvate + Diphosphate (R00206, EC 2.7.9.1). Catalysed by pyruvate, orthophosphate dikinase: ppdK (U0O82_04840).

## Further reactions
- (S)-Methylmalonyl-CoA <=> (R)-Methylmalonyl-CoA. (R)-Methylmalonyl-CoA <=> (S)-Methylmalonyl-CoA (R02765, EC 5.1.99.1). Catalysed by methylmalonyl-CoA/ethylmalonyl-CoA epimerase: mce (U0O82_02390).
- Acetyl-CoA <=> Pyruvate. 2 Reduced ferredoxin + Acetyl-CoA + CO2 + 2 H+ <=> 2 Oxidized ferredoxin + Pyruvate + CoA (R01196, EC 1.2.7.1, 1.2.7.11). Catalysed by pyruvate ferredoxin oxidoreductase alpha subunit: porA (U0O82_06960); 2-oxoglutarate/2-oxoacid ferredoxin oxidoreductase subunit beta: U0O82_01720.
- Succinyl-CoA <=> 2-Oxoglutarate. 2 Reduced ferredoxin + Succinyl-CoA + CO2 + 2 H+ <=> 2 Oxidized ferredoxin + 2-Oxoglutarate + CoA (R01197, EC 1.2.7.11, 1.2.7.3). Catalysed by 2-oxoglutarate/2-oxoacid ferredoxin oxidoreductase subunit beta: U0O82_01720.
- (2S)-Ethylmalonyl-CoA <=> (2R)-Ethylmalonyl-CoA (R09979, EC 5.1.99.1). Catalysed by methylmalonyl-CoA/ethylmalonyl-CoA epimerase: mce.
- Glycine <=> L-Serine. 5,10-Methylenetetrahydrofolate + Glycine + H2O <=> Tetrahydrofolate + L-Serine (R00945, EC 2.1.2.1). Catalysed by glycine hydroxymethyltransferase: glyA (U0O82_04005).
- 2-Phospho-D-glycerate <=> Phosphoenolpyruvate. 2-Phospho-D-glycerate <=> Phosphoenolpyruvate + H2O (R00658, EC 4.2.1.11). Catalysed by enolase 1/2/3: eno (U0O82_03920).
- Acetate <=> Acetyl phosphate. ATP + Acetate <=> ADP + Acetyl phosphate (R00315, EC 2.7.2.1). Catalysed by acetate kinase: ackA (U0O82_08130).
- L-Aspartate <=> 4-Phospho-L-aspartate. ATP + L-Aspartate <=> ADP + 4-Phospho-L-aspartate (R00480, EC 2.7.2.4). Catalysed by aspartate kinase: U0O82_07330.
- D-Fructose 6-phosphate <=> D-Fructose 1,6-bisphosphate. ATP + D-Fructose 6-phosphate <=> ADP + D-Fructose 1,6-bisphosphate (R00756, EC 2.7.1.11). Catalysed by 6-phosphofructokinase 1: pfkA (U0O82_05890); 6-phosphofructokinase 2: U0O82_03565.
- Pyruvate <=> Phosphoenolpyruvate. ATP + Pyruvate <=> ADP + Phosphoenolpyruvate (R00200, EC 2.7.1.40). Catalysed by pyruvate kinase: pyk (U0O82_01250).
- Pyruvate <=> Acetyl-CoA. Pyruvate + CoA + NAD+ <=> Acetyl-CoA + CO2 + NADH + H+ (R00209, EC 1.2.1.104). Catalysed by dihydrolipoyl dehydrogenase: lpdA (U0O82_04065).
- 2-Oxoglutarate <=> Succinyl-CoA. 2-Oxoglutarate + CoA + NAD+ <=> Succinyl-CoA + CO2 + NADH + H+ (R08549, EC 1.2.1.105). Catalysed by dihydrolipoyl dehydrogenase: lpdA.
- L-Glutamate <=> L-Glutamyl-tRNA(Glu). tRNA(Glu) + L-Glutamate + ATP <=> L-Glutamyl-tRNA(Glu) + Diphosphate + AMP (R05578, EC 6.1.1.17). Catalysed by glutamyl-tRNA synthetase: gltX (U0O82_06670).
- Glutaconyl-1-CoA <=> Crotonoyl-CoA. Glutaconyl-1-CoA <=> Crotonoyl-CoA + CO2 (R03028, EC 1.3.8.6, 7.2.4.5). Catalysed by glutaconyl-CoA/methylmalonyl-CoA decarboxylase subunit gamma: U0O82_02405.
- L-Serine <=> O-Acetyl-L-serine. L-Serine + Acetyl-CoA <=> O-Acetyl-L-serine + CoA (R00586, EC 2.3.1.30). Catalysed by serine O-acetyltransferase: epsC (U0O82_07135).
- L-Serine <=> 5,10-Methylenetetrahydromethanopterin. L-Serine + 5,6,7,8-Tetrahydromethanopterin <=> 5,10-Methylenetetrahydromethanopterin + Glycine + H2O (R09099, EC 2.1.2.1). Catalysed by glycine hydroxymethyltransferase: glyA.
- 2-Phospho-D-glycerate <=> 3-Phospho-D-glycerate (R01518, EC 5.4.2.12). Catalysed by 2,3-bisphosphoglycerate-independent phosphoglycerate mutase: U0O82_09660.
- L-Aspartate 4-semialdehyde <=> (2S,4S)-4-Hydroxy-2,3,4,5-tetrahydrodipicolinate. L-Aspartate 4-semialdehyde + Pyruvate <=> (2S,4S)-4-Hydroxy-2,3,4,5-tetrahydrodipicolinate + H2O (R10147, EC 4.3.3.7). Catalysed by 4-hydroxy-tetrahydrodipicolinate synthase: dapA (U0O82_06980).
- Ammonia <=> L-Glutamine. ATP + L-Glutamate + Ammonia <=> ADP + Orthophosphate + L-Glutamine (R00253, EC 6.3.1.2). Catalysed by glutamine synthetase: glnA (U0O82_02935), glnA (U0O82_02970).
- D-Fructose 1-phosphate <=> Glycerone phosphate. D-Fructose 1-phosphate <=> Glycerone phosphate + D-Glyceraldehyde (R02568, EC 4.1.2.13). Catalysed by fructose-bisphosphate aldolase, class II: fba.
- alpha-D-Glucose <=> beta-D-Glucose (R01602, EC 5.1.3.3). Catalysed by aldose 1-epimerase: U0O82_06155.
- D-Glucose 1-phosphate <=> alpha-D-Glucose 6-phosphate (R00959, EC 5.4.2.2). Catalysed by phosphoglucomutase: U0O82_05025.
- N-Succinyl-LL-2,6-diaminoheptanedioate <=> LL-2,6-Diaminoheptanedioate. N-Succinyl-LL-2,6-diaminoheptanedioate + H2O <=> Succinate + LL-2,6-Diaminoheptanedioate (R02734, EC 3.5.1.18). Catalysed by succinyl-diaminopimelate desuccinylase: pepV (U0O82_05835).
- LL-2,6-Diaminoheptanedioate <=> meso-2,6-Diaminoheptanedioate (R02735, EC 5.1.1.7). Catalysed by diaminopimelate epimerase: dapF (U0O82_06975).
- meso-2,6-Diaminoheptanedioate <=> L-Lysine. meso-2,6-Diaminoheptanedioate <=> L-Lysine + CO2 (R00451, EC 4.1.1.20). Catalysed by diaminopimelate decarboxylase: lysA (U0O82_08020).
- D-Fructose <=> D-Fructose 1-phosphate. Protein N(pi)-phospho-L-histidine + D-Fructose <=> Protein histidine + D-Fructose 1-phosphate (R03232, EC 2.7.1.202). Catalysed by fructose PTS system EIIA component: U0O82_06405.
- D-Allose 6-phosphate <=> D-Allulose 6-phosphate (R09030, EC 5.3.1.6). Catalysed by ribose 5-phosphate isomerase B: rpiB.
- 2,3,4,5-Tetrahydrodipicolinate <=> (2S,4S)-4-Hydroxy-2,3,4,5-tetrahydrodipicolinate. 2,3,4,5-Tetrahydrodipicolinate + NAD+ + H2O <=> (2S,4S)-4-Hydroxy-2,3,4,5-tetrahydrodipicolinate + NADH + H+ (R04198, EC 1.17.1.8). Catalysed by 4-hydroxy-tetrahydrodipicolinate reductase: U0O82_06985.
- 2,3,4,5-Tetrahydrodipicolinate <=> (2S,4S)-4-Hydroxy-2,3,4,5-tetrahydrodipicolinate. 2,3,4,5-Tetrahydrodipicolinate + NADP+ + H2O <=> (2S,4S)-4-Hydroxy-2,3,4,5-tetrahydrodipicolinate + NADPH + H+ (R04199, EC 1.17.1.8). Catalysed by 4-hydroxy-tetrahydrodipicolinate reductase: U0O82_06985.
- 3-Hydroxy-5-oxohexanoate <=> 3-Hydroxy-5-oxohexanoyl-CoA. 3-Hydroxy-5-oxohexanoate + Acetyl-CoA <=> 3-Hydroxy-5-oxohexanoyl-CoA + Acetate (R07832, EC 2.8.3.8). Catalysed by acetate CoA/acetoacetate CoA-transferase alpha subunit: atoD (U0O82_00670).
- 2,4-Diamino-6-nitrotoluene <=> 2,4-Diamino-6-hydroxylaminotoluene (R08034, EC 1.2.7.1). Catalysed by pyruvate ferredoxin oxidoreductase alpha subunit: porA.

## Modules complete in this genome
- Pentose phosphate pathway, non-oxidative phase, fructose-6P => ribose-5P (M00007)
- Phosphate acetyltransferase-acetate kinase pathway, acetyl-CoA => acetate (M00579)
